One subsystem of modelManoli (SBGlab/Plastic_degradation_FLYCOP_II), a genome-scale metabolic model of Pseudomonas putida KT2440: 21 reactions and 17 genes.
The model file names no subsystems; reactions are grouped by the subsystem or pathway that their identifiers have in BiGG, VMH, KEGG or MetaCyc, so a group may be only a fragment of its pathway.

1. Ampicilin transport out via proton antiport TtgABC system cytoplasmexternal
   H [periplasm] + Ampicillin [cytosol] => H [cytosol] + Ampicillin [extracellular space]
   Genes: (PP_1386 and PP_1385 and PP_1384) or (PP_0958 and PP_0959 and PP_0960)

2. Ampicilin transport out via proton antiport TtgABC system periplasmexternal
   H [periplasm] + Ampicillin [periplasm] => H [cytosol] + Ampicillin [extracellular space]
   Genes: (PP_1386 and PP_1385 and PP_1384) or (PP_0958 and PP_0959 and PP_0960)

3. Chloramphenicol extrusion
   H [periplasm] + Chloramphenicol [cytosol] => H [cytosol] + Chloramphenicol [extracellular space]
   Genes: (PP_1386 and PP_1385 and PP_1384) or (PP_0958 and PP_0959 and PP_0960)

4. Chloramphenicol extrusion via ABC system
   ATP [cytosol] + H2O [cytosol] + Chloramphenicol [cytosol] => ADP [cytosol] + H [cytosol] + Phosphate [cytosol] + Chloramphenicol [extracellular space]
   Genes: PP_2669 and PP_2668 and PP_2667

5. Formaldehyde extrusion pump
   H [periplasm] + Formaldehyde [cytosol] => H [cytosol] + Formaldehyde [extracellular space]
   Genes: PP_3425 and PP_3426 and PP_3427

6. formaldehyde extrusion pp
   H [periplasm] + Formaldehyde [cytosol] => H [cytosol] + Formaldehyde [periplasm]
   Genes: PP_3658 or PP_2647

7. indole 3 acetic acid export periplasm
   H [periplasm] + Indole 3 acetate [cytosol] => H [cytosol] + Indole 3 acetate [periplasm]
   Genes: PP_3561 or PP_0926

8. Indole transport out via proton antiport cytosolexternal
   H [periplasm] + Indole [cytosol] => H [cytosol] + Indole [extracellular space]
   Genes: (PP_1386 and PP_1385 and PP_1384) or (PP_0958 and PP_0959 and PP_0960)

9. Indole transport out via proton antiport periplasmexternal
   H [periplasm] + Indole [periplasm] => H [cytosol] + Indole [extracellular space]
   Genes: (PP_1386 and PP_1385 and PP_1384) or (PP_0958 and PP_0959 and PP_0960)

10. m xylene transport out via proton antiport cytosolexternal
   H [periplasm] + m_Xylene [cytosol] => H [cytosol] + m_Xylene [extracellular space]
   Genes: (PP_1386 and PP_1385 and PP_1384) or (PP_0958 and PP_0959 and PP_0960)

11. m xylene transport out via proton antiport periplasmexternal
   H [periplasm] + m_Xylene [periplasm] => H [cytosol] + m_Xylene [extracellular space]
   Genes: (PP_1386 and PP_1385 and PP_1384) or (PP_0958 and PP_0959 and PP_0960)

12. o xylene transport out via proton antiport cytosolexternal
   H [periplasm] + o_methyltoluene [cytosol] => H [cytosol] + o_methyltoluene [extracellular space]
   Genes: (PP_1386 and PP_1385 and PP_1384) or (PP_0958 and PP_0959 and PP_0960)

13. o xylene transport out via proton antiport periplasmexternal
   H [periplasm] + o_methyltoluene [periplasm] => H [cytosol] + o_methyltoluene [extracellular space]
   Genes: (PP_1386 and PP_1385 and PP_1384) or (PP_0958 and PP_0959 and PP_0960)

14. Phenylethanol extrusiont via ABC system
   ATP [cytosol] + H2O [cytosol] + Phenylethylalcohol [cytosol] => ADP [cytosol] + H [cytosol] + Phosphate [cytosol] + Phenylethylalcohol [extracellular space]
   Genes: PP_2669 and PP_2668 and PP_2667

15. p xylene transport out via proton antiport cytosolexternal
   H [periplasm] + p_methyltoluene [cytosol] => H [cytosol] + p_methyltoluene [extracellular space]
   Genes: (PP_1386 and PP_1385 and PP_1384) or (PP_0958 and PP_0959 and PP_0960)

16. p xylene transport out via proton antiport periplasmexternal
   H [periplasm] + p_methyltoluene [periplasm] => H [cytosol] + p_methyltoluene [extracellular space]
   Genes: (PP_1386 and PP_1385 and PP_1384) or (PP_0958 and PP_0959 and PP_0960)

17. Toluene transport out via proton antiport cytosolexternal
   H [periplasm] + Toluene [cytosol] => H [cytosol] + Toluene [extracellular space]
   Genes: (PP_1386 and PP_1385 and PP_1384) or (PP_0958 and PP_0959 and PP_0960)

18. Toluene transport out via proton antiport cytosolperiplasm
   H [periplasm] + Toluene [cytosol] => H [cytosol] + Toluene [periplasm]
   Genes: PP_3588

19. Toluene transport out via proton antiport periplasmexternal
   H [periplasm] + Toluene [periplasm] => H [cytosol] + Toluene [extracellular space]
   Genes: (PP_1386 and PP_1385 and PP_1384) or (PP_0958 and PP_0959 and PP_0960)

20. Tetracycline transport via TtgABC system
   H [periplasm] + tetracycline [cytosol] => H [cytosol] + tetracycline [extracellular space]
   Genes: (PP_1386 and PP_1385 and PP_1384) or (PP_0958 and PP_0959 and PP_0960)

21. Tetracycline Efflux MSF
   H [periplasm] + tetracycline [cytosol] => H [cytosol] + tetracycline [periplasm]
   Genes: PP_3588

Subsystem: Transport, solvent extrusion